AGORA2 Acidaminococcus sp BV3L6, a genome-scale metabolic model of Acidaminococcus sp BV3L6: subsystems with one or two reactions

Carbon fixation pathways in prokaryotes
1. 3-Hydroxypropionyl-CoA hydro-lyase (3HPCOAHL)
   3-hydroxypropanoyl-CoA(4-) <-> Water + acryloyl-CoA(4-)  (cytosol)
   Genes: HMPREF1246_RS04000

Aminobenzoate degradation
1. 4-Nitrophenyl phosphate phosphohydrolase (4NTPPH2), EC 3.1.3.1, 3.1.3.2, 3.1.3.41
   4-nitrophenyl phosphate(2-) + Water -> proton + hydrogenphosphate + 4-Hydroxynitrobenzene, p-Nitrophenol  (cytosol)
   Genes: HMPREF1246_RS06020

Pentose and glucuronate interconversions
1. arabinose-5-phosphate isomerase (A5PISO), EC 5.3.1.13
   D-ribulose 5-phosphate(2-) <-> D-Arabinose 5-phosphate  (cytosol)
   Genes: HMPREF1246_RS01040

Benzoate degradation
1. 4-carboxymuconolactone decarboxylase (CMLDC), EC 4.1.1.44
   2-Carboxy-2,5-dihydro-5-oxofuran-2-acetate + proton -> 5-Oxo-4,5-dihydrofuran-2-acetate + Carbon dioxide  (cytosol)
   Genes: HMPREF1246_RS08705 or HMPREF1246_RS02920

Heme synthesis
1. Coproporphyrinogen Oxidase (O2 Required) (CPPPGO), EC 1.3.3.3
   Coproporphyrinogen III + 2 proton + O2 -> 2 Carbon dioxide + 2 Water + Protoporphyrinogen IX  (cytosol)
   Genes: HMPREF1246_RS06930

Fructose and mannose metabolism
1. D-Fructose 1-Phosphate D-Glyceraldehyde-3-Phosphate-Lyase (FBA2), EC 4.1.2.13
   D-Fructose 1-phosphate <-> Dihydroxyacetone phosphate + D-Glyceraldehyde  (cytosol)
   Genes: HMPREF1246_RS04125
2. Phosphomannomutase (PMANM), EC 5.4.2.8
   D-Mannose 1-phosphate <-> D-Mannose 6-phosphate  (cytosol)
   Genes: HMPREF1246_RS08375

Starch and sucrose metabolism
1. Glucose-1-phosphate cytidylyltransferase (EC 2.7.7.33) (G1PCT)
   CTP + D-Glucose 1-phosphate + proton <-> CDPglucose + Diphosphate  (cytosol)
   Genes: HMPREF1246_RS04365

Nucleotide sugar metabolism
1. Glucose-1-Phosphate Thymidylyltransferase (G1PTT), EC 2.7.7.24
   dTTP + D-Glucose 1-phosphate + proton -> dTDP-glucose(2-) + Diphosphate  (cytosol)
2. DTDPglucose 4, 6-Dehydratase (TDPGDH), EC 4.2.1.46
   dTDP-glucose(2-) -> dTDP-4-dehydro-6-deoxy-alpha-D-glucose(2-) + Water  (cytosol)
   Genes: HMPREF1246_RS04635

Galactose metabolism
1. UTP-Glucose-1-Phosphate Uridylyltransferase (GALU), EC 2.7.7.9
   D-Glucose 1-phosphate + proton + UTP <-> Diphosphate + UDPglucose  (cytosol)
   Genes: HMPREF1246_RS05375 or HMPREF1246_RS06685
2. UDPglucose 4-Epimerase (UDPG4E), EC 5.1.3.2
   UDPglucose <-> UDP-D-galactose(2-)  (cytosol)
   Genes: HMPREF1246_RS04950 or HMPREF1246_RS08370 or HMPREF1246_RS04390 or HMPREF1246_RS04060

tRNA Charging
1. Glutamyl-tRNA synthetase (GLUTRS), EC 6.1.1.17
   ATP + L-glutamate + tRNA (Glu) -> AMP + L-Glutamyl-tRNA(Glu) + Diphosphate  (cytosol)
   Genes: HMPREF1246_RS05135 or HMPREF1246_RS07090

Tetrahydrobiopterin metabolism
1. GTP Cyclohydrolase I (GTPCI), EC 3.5.4.16
   GTP + Water -> 7,8-dihydroneopterin 3-triphosphate(4-) + Formate + proton  (cytosol)
   Genes: HMPREF1246_RS01590

Miscellaneous
1. Carboxylic Acid Dissociation (H2CO3D), EC 4.2.1.1
   Carbon dioxide + Water <-> proton + Bicarbonate  (cytosol)

Squalene and cholesterol synthesis
1. Isopentenyl-Diphosphate D-Isomerase (IPDDI), EC 5.3.3.2
   Isopentenyl diphosphate <-> Dimethylallyl diphosphate  (cytosol)
   Genes: HMPREF1246_RS03030

Oxidative phosphorylation
1. Inorganic Diphosphatase (PPA), EC 3.6.1.1
   Water + Diphosphate -> proton + 2 hydrogenphosphate  (cytosol)
   Genes: HMPREF1246_RS02950 or HMPREF1246_RS02230

ROS detoxification
1. hydrogen peroxide reductase (thioredoxin) (THIORDXi), EC 1.11.1.7
   Hydrogen peroxide + Reduced thioredoxin -> 2 Water + Oxidized thioredoxin  (cytosol)
   Genes: HMPREF1246_RS07135

Sulfur metabolism
1. Thioredoxin reductase (EC 1.8.1.9) (TRDRr)
   proton + Nicotinamide adenine dinucleotide phosphate - reduced + Oxidized thioredoxin <-> Nicotinamide adenine dinucleotide phosphate + Reduced thioredoxin  (cytosol)
   Genes: HMPREF1246_RS08470 or HMPREF1246_RS04760